One subsystem of 1952106.0 (lanl/friendlyNets), a genome-scale metabolic model of Lachnospiraceae bacterium UBA5899: 3 reactions and 7 genes.
The model file names no subsystems; reactions are grouped by the subsystem or pathway that their identifiers have in BiGG, VMH, KEGG or MetaCyc, so a group may be only a fragment of its pathway.

1. Sedoheptulose 1,7-bisphosphate D-glyceraldehyde-3-phosphate-lyase, EC 4.1.2.-, 4.1.2.13
   Sedoheptulose 1,7-bisphosphate <-> D-Erythrose4-phosphate + Glycerone-phosphate  (cytosol)
   Genes: MCX4269884.1 or MCX4267507.1

2. D-Fructose 6-phosphate:D-glyceraldehyde-3-phosphate glycolaldehyde transferase, EC 2.2.1.1
   D-fructose-6-phosphate + Glyceraldehyde3-phosphate <-> D-Xylulose5-phosphate + D-Erythrose4-phosphate  (cytosol)
   Genes: MCX4270071.1 or MCX4268307.1 or MCX4270171.1 or MCX4270072.1 or MCX4268306.1

3. D-fructose-6-phosphate D-erythrose-4-phosphate-lyase (adding phosphate, acetyl-phosphate-forming), EC 4.1.2.22
   Phosphate + 6-O-phosphonato-beta-D-fructofuranose -> H2O + Acetylphosphate + D-Erythrose4-phosphate  (cytosol)

Genes: MCX4269884.1, MCX4267507.1, MCX4270071.1, MCX4268307.1, MCX4270171.1, MCX4270072.1, MCX4268306.1

Subsystem: Carbon fixation in photosynthetic organisms